One subsystem of Serinicoccus-marinus (paromita98/RECONSTRUCTION-OF-GENOME-SCALE-METABOLIC-MODEL), a genome-scale metabolic model of Serinicoccus marinus: 3 reactions and 1 gene.

1. rxn04674, EC 2.1.1.163
   S-Adenosyl-L-methionine + Demethylphylloquinone → H+ + S-Adenosyl-homocysteine + Vitamin K1  (cytosol)
   Genes: NZ_CP043808_1_2619404_2618721

2. S-adenosylmethione:2-demthylmenaquinole methyltransferase (menaquinone 8), EC 2.1.1.163
   S-Adenosyl-L-methionine + 2-Demethylmenaquinol 8 → H+ + S-Adenosyl-homocysteine + Menaquinol 8  (cytosol)
   Genes: NZ_CP043808_1_2619404_2618721

3. RXN-9220, EC 2.1.1.163
   S-Adenosyl-L-methionine + 2-[(2E,6E,10E,14E,18E)-3,7,11,15,19,23-hexamethyltetracosa-2,6,10,14,18,22-hexaen-1-yl]naphthalene-1,4-diol → H+ + S-Adenosyl-homocysteine + Menaquinol6  (cytosol)
   Genes: NZ_CP043808_1_2619404_2618721

Subsystem: menaquinol-9 biosynthesis